Model Exported from COBRA Toolbox (emilpaulitz/PCM): MetaCyc:chorismate biosynthesis from 3-dehydroquinate
Organism: an organism or community that the file does not name
9 reactions and 4 genes.

reaction | equation | compartment | EC | gene rule | PMID
5-O-(1-Carboxyvinyl)-3-phosphoshikimate phosphate-lyase (chorismate-forming) | 5-Enolpyruvyl-shikimate-3-phosphate → Orthophosphate + Chorismate | chloroplast | 4.2.3.5 | ATCol_0_1G43850 | -
shikimate:NADP+ 3-oxidoreductase | NADPH + H+, proton + 3-Dehydroshikimate → NADP+ + Shikimate | chloroplast | 1.1.1.25, 1.1.1.282 | ATCol_0_3G15250 | -
SA kinase | Adenosine 5-triphosphate + Shikimate → Adenosine 5-diphosphate + H+, proton + Shikimate 3-phosphate | chloroplast | 2.7.1.71 | - | -
phosphoenolpyruvate:3-phosphoshikimate 5-O-(1-carboxyvinyl)-transferase | Phosphoenolpyruvate + Shikimate 3-phosphate → Orthophosphate + 5-Enolpyruvyl-shikimate-3-phosphate | chloroplast | 2.5.1.19 | ATCol_0_1G43860 | -
phosphoenolpyruvate:3-phosphoshikimate 5-O-(1-carboxyvinyl)-transferase (reversible) | Orthophosphate + 5-Enolpyruvyl-shikimate-3-phosphate → Phosphoenolpyruvate + Shikimate 3-phosphate | chloroplast | 2.5.1.19 | ATCol_0_1G43860 | -
phosphoenolpyruvate:3-phosphoshikimate 5-O-(1-carboxyvinyl)-transferase | Phosphoenolpyruvate + Shikimate 3-phosphate → Orthophosphate + 5-Enolpyruvyl-shikimate-3-phosphate | chloroplast | 2.5.1.19 | ATCol_0_2G49610 | -
phosphoenolpyruvate:3-phosphoshikimate 5-O-(1-carboxyvinyl)-transferase (reversible) | Orthophosphate + 5-Enolpyruvyl-shikimate-3-phosphate → Phosphoenolpyruvate + Shikimate 3-phosphate | chloroplast | 2.5.1.19 | ATCol_0_2G49610 | -
3-dehydroquinate hydro-lyase | 3-Dehydroquinate → H2O, water + 3-Dehydroshikimate | chloroplast | 4.2.1.10 | ATCol_0_3G15250 | -
3-dehydroquinate hydro-lyase (reversible) | H2O, water + 3-Dehydroshikimate → 3-Dehydroquinate | chloroplast | 4.2.1.10 | ATCol_0_3G15250 | -